Cardiolipin Biosynthesis CL(10:0/13:0/i-13:0/i-18:0) (SMP0177273, PW178965)

Organism: Homo sapiens
Category: Metabolic

Summary:
Cardiolipin (CL) is an important component of the inner mitochondrial membrane where it constitutes about 20% of the total lipid composition. It is essential for the optimal function of numerous enzymes that are involved in mitochondrial energy metabolism (Wikipedia). Cardiolipin biosynthesis occurs mainly in the mitochondria, but there also exists an alternative synthesis route for CDP-diacylglycerol that takes place in the endoplasmic reticulum. This second route may supplement this pathway. All membrane-localized enzymes are coloured dark green in the image. First, dihydroxyacetone phosphate (or glycerone phosphate) from glycolysis is used by the cytosolic enzyme glycerol-3-phosphate dehydrogenase [NAD(+)] to synthesize sn-glycerol 3-phosphate. Second, the mitochondrial outer membrane enzyme glycerol-3-phosphate acyltransferase esterifies an acyl-group to the sn-1 position of sn-glycerol 3-phosphate to form 1-acyl-sn-glycerol 3-phosphate (lysophosphatidic acid or LPA). Third, the enzyme 1-acyl-sn-glycerol-3-phosphate acyltransferase converts LPA into phosphatidic acid (PA or 1,2-diacyl-sn-glycerol 3-phosphate) by esterifying an acyl-group to the sn-2 position of the glycerol backbone. PA is then transferred to the inner mitochondrial membrane to continue cardiolipin synthesis. Fourth, magnesium-dependent phosphatidate cytidylyltransferase catalyzes the conversion of PA into CDP-diacylglycerol. Fifth, CDP-diacylglycerol--glycerol-3-phosphate 3-phosphatidyltransferase synthesizes phosphatidylglycerophosphate (PGP). Sixth, phosphatidylglycerophosphatase and protein-tyrosine phosphatase dephosphorylates PGP to form phosphatidylglycerol (PG). Last, cardiolipin synthase catalyzes the synthesis of cardiolipin by transferring a phosphatidyl group from a second CDP-diacylglycerol to PG. It requires a divalent metal cation cofactor.

Reactions among these elements:
1. Dihydroxyacetone phosphate + NADH => Glycerol 3-phosphate + NAD; catalyst: Glycerol-3-phosphate dehydrogenase [NAD(+)], cytoplasmic (GPD1)
2. Decanoyl-CoA + Glycerol 3-phosphate => Coenzyme A + LysoPA(10:0/0:0); catalyst: Glycerol-3-phosphate acyltransferase (GPAM), glycerol-3-phosphate acyltransferase
3. LysoPA(10:0/0:0) + Tridecanoyl-CoA => Coenzyme A + PA(10:0/13:0); catalyst: 1-Acyl-sn-glycerol-3-phosphate acyltransferase epsilon

Proteins:
Glycerol-3-phosphate dehydrogenase [NAD(+)], cytoplasmic (GPD1, P21695); 1-Acyl-sn-glycerol-3-phosphate acyltransferase epsilon (AGPAT5, Q9NUQ2); Phosphatidate cytidylyltransferase 2 (CDS2, O95674); CDP-diacylglycerol--glycerol-3-phosphate 3-phosphatidyltransferase, mitochondrial (PGS1, Q32NB8); Phosphatidylglycerophosphatase and protein-tyrosine phosphatase 1 (PTPMT1, Q8WUK0); Cardiolipin synthase (CRLS1, Q9UJA2); Glycerol-3-phosphate acyltransferase

Genes in the diagram:
GPAM

Metabolites:
CDP-DG(i-13:0/i-18:0); Coenzyme A; Cytidine monophosphate; Cytidine triphosphate; Decanoyl-CoA; Dihydroxyacetone phosphate; Glycerol 3-phosphate; Hydrogen Ion; LysoPA(10:0/0:0); NAD; NADH; PA(10:0/13:0); PG(16:0/16:0); Phosphate; Pyrophosphate; Tridecanoyl-CoA; Water

References:
PMID 16678169, PMID 21173190, PMID 22409430, PMID 18238778, PMID 16460752, PMID 24549054, PMID 7772607, PMID 14702039, PMID 17974005